AGORA2 Escherichia coli KTE201: Peptide metabolism
Organism: Escherichia coli KTE201
18 reactions and 10 genes.

1. Hydrolysis of L-alanyl-L-aspartate (ALAASP1c), EC 3.4.11.23
   L-alanyl-L-aspartate + Water <-> L-alanine + L-aspartate  (cytosol)
   Genes: (A15C_RS20340 or WP_001018194.1) or A15C_RS22285 or A15C_RS00910 or A15C_RS09030 or A15C_RS11850 or A15C_RS09530 or (A15C_RS00320 or WP_000133524.1) or (A15C_RS21555 or A15C_RS09530)

2. Hydrolysis of L-alanyl-L-glutamine (ALAGLN1c), EC 3.4.11.23
   L-alanyl-L-glutamine + Water <-> L-alanine + L-glutamine  (cytosol)
   Genes: (WP_001018194.1 or A15C_RS20340) or A15C_RS22285 or A15C_RS00910 or A15C_RS09030 or A15C_RS11850 or A15C_RS09530 or (A15C_RS00320 or WP_000133524.1) or (A15C_RS09530 or A15C_RS21555)

3. Hydrolysis of L-alanyl-L-glutamate (ALAGLU1c), EC 3.4.11.23
   L-alanyl-L-glutamate + Water <-> L-alanine + L-glutamate  (cytosol)
   Genes: (A15C_RS20340 or WP_001018194.1) or A15C_RS22285 or A15C_RS00910 or A15C_RS09030 or A15C_RS11850 or A15C_RS09530 or (A15C_RS00320 or WP_000133524.1) or (A15C_RS09530 or A15C_RS21555)

4. Hydrolysis of L-alanylglycine (ALAGLY1c), EC 3.4.11.23
   L-alanylglycine + Water <-> L-alanine + Glycine  (cytosol)
   Genes: (WP_001018194.1 or A15C_RS20340) or A15C_RS22285 or A15C_RS00910 or A15C_RS09030 or A15C_RS11850 or A15C_RS09530 or (WP_000133524.1 or A15C_RS00320) or (A15C_RS09530 or A15C_RS21555)

5. Hydrolysis of L-alanyl-L-histidine (ALAHIS1c), EC 3.4.11.23
   L-alanyl-L-histidine + Water <-> L-alanine + L-histidine  (cytosol)
   Genes: (WP_001018194.1 or A15C_RS20340) or A15C_RS22285 or A15C_RS00910 or A15C_RS09030 or A15C_RS11850 or A15C_RS09530 or (WP_000133524.1 or A15C_RS00320) or (A15C_RS21555 or A15C_RS09530)

6. Hydrolysis of L-alanyl-L-leucine (ALALEU1c), EC 3.4.11.23
   L-alanyl-L-leucine + Water <-> L-alanine + L-leucine  (cytosol)
   Genes: (A15C_RS20340 or WP_001018194.1) or A15C_RS22285 or A15C_RS00910 or A15C_RS09030 or A15C_RS11850 or A15C_RS09530 or (WP_000133524.1 or A15C_RS00320) or (A15C_RS09530 or A15C_RS21555)

7. Hydrolysis of L-alanyl-L-threonine (ALATHR1c), EC 3.4.11.23
   L-alanyl-L-threonine + Water <-> L-alanine + L-threonine  (cytosol)
   Genes: (WP_001018194.1 or A15C_RS20340) or A15C_RS22285 or A15C_RS00910 or A15C_RS09030 or A15C_RS11850 or A15C_RS09530 or (WP_000133524.1 or A15C_RS00320) or (A15C_RS21555 or A15C_RS09530)

8. Hydrolysis of L-methionyl-L-alanine (METALA1c), EC 3.4.11.23
   Water + L-methionyl-L-alanine <-> L-alanine + L-methionine  (cytosol)
   Genes: (WP_001018194.1 or A15C_RS20340) or A15C_RS22285 or A15C_RS00910 or A15C_RS09030 or A15C_RS11850 or A15C_RS09530 or (A15C_RS00320 or WP_000133524.1) or (A15C_RS21555 or A15C_RS09530)

9. Hydrolysis of Glycyl-L-methionine (GLYMET1c), EC 3.4.11.23
   Glycyl-L-methionine + Water <-> Glycine + L-methionine  (cytosol)
   Genes: (WP_001018194.1 or A15C_RS20340) or A15C_RS22285 or A15C_RS00910 or A15C_RS09030 or A15C_RS11850 or A15C_RS09530 or (A15C_RS00320 or WP_000133524.1) or (A15C_RS21555 or A15C_RS09530)

10. Hydrolysis of Glycyl-L-asparagine (GLYASN1c), EC 3.4.11.23
   Glycyl-L-asparagine + Water <-> L-asparagine + Glycine  (cytosol)
   Genes: (WP_001018194.1 or A15C_RS20340) or A15C_RS22285 or A15C_RS00910 or A15C_RS09030 or A15C_RS11850 or A15C_RS09530 or (WP_000133524.1 or A15C_RS00320) or (A15C_RS21555 or A15C_RS09530)

11. Hydrolysis of Glycyl-L-aspartate (GLYASP1c), EC 3.4.11.23
   Glycyl-L-aspartate + Water <-> L-aspartate + Glycine  (cytosol)
   Genes: (A15C_RS20340 or WP_001018194.1) or A15C_RS22285 or A15C_RS00910 or A15C_RS09030 or A15C_RS11850 or A15C_RS09530 or (WP_000133524.1 or A15C_RS00320) or (A15C_RS09530 or A15C_RS21555)

12. Hydrolysis of Glycyl-L-glutamine (GLYGLN1c), EC 3.4.11.23
   Glycyl-L-glutamine + Water <-> L-glutamine + Glycine  (cytosol)
   Genes: (WP_001018194.1 or A15C_RS20340) or A15C_RS22285 or A15C_RS00910 or A15C_RS09030 or A15C_RS11850 or A15C_RS09530 or (A15C_RS00320 or WP_000133524.1) or (A15C_RS21555 or A15C_RS09530)

13. Hydrolysis of Glycyl-L-glutamate (GLYGLU1c), EC 3.4.11.23
   Glycyl-L-glutamate + Water <-> L-glutamate + Glycine  (cytosol)
   Genes: (A15C_RS20340 or WP_001018194.1) or A15C_RS22285 or A15C_RS00910 or A15C_RS09030 or A15C_RS11850 or A15C_RS09530 or (A15C_RS00320 or WP_000133524.1) or (A15C_RS09530 or A15C_RS21555)

14. Hydrolysis of Glycylleucine (GLYLEUHYDROc), EC 3.4.11.2
   Glycylleucine + Water <-> Glycine + L-leucine  (cytosol)
   Genes: (A15C_RS20340 or WP_001018194.1) or A15C_RS22285 or A15C_RS00910 or A15C_RS09030 or A15C_RS11850 or A15C_RS09530 or (A15C_RS00320 or WP_000133524.1) or (A15C_RS21555 or A15C_RS09530)

15. Hydrolysis of Glycylphenylalanine (GLYPHEHYc), EC 3.4.11.2
   Glycylphenylalanine + Water <-> Glycine + L-phenylalanine  (cytosol)
   Genes: (WP_001018194.1 or A15C_RS20340) or A15C_RS22285 or A15C_RS00910 or A15C_RS09030 or A15C_RS11850 or A15C_RS09530 or (A15C_RS00320 or WP_000133524.1) or (A15C_RS09530 or A15C_RS21555)

16. Hydrolysis of Prolylglycine (GLYPROPRO1c), EC 3.4.13.18
   Glycylproline + Water <-> Glycine + L-proline  (cytosol)
   Genes: (WP_001018194.1 or A15C_RS20340) or A15C_RS22285 or A15C_RS00910 or A15C_RS09030 or A15C_RS11850 or A15C_RS09530 or (A15C_RS00320 or WP_000133524.1) or (A15C_RS21555 or A15C_RS09530)

17. Hydrolysis of Glycyl-L-tyrosine (GLYTYR1c), EC 3.4.11.23
   Glycyl-L-tyrosine + Water <-> Glycine + L-tyrosine  (cytosol)
   Genes: (WP_001018194.1 or A15C_RS20340) or A15C_RS22285 or A15C_RS00910 or A15C_RS09030 or A15C_RS11850 or A15C_RS09530 or (A15C_RS00320 or WP_000133524.1) or (A15C_RS09530 or A15C_RS21555)

18. Gly-Cys aminopeptidase (AMPTASEGC)
   Gly-Cys + Water -> L-cysteine + Glycine  (cytosol)
   Genes: (A15C_RS20340 or WP_001018194.1) or A15C_RS22285 or A15C_RS00910 or A15C_RS09030 or A15C_RS11850 or A15C_RS09530 or (A15C_RS00320 or WP_000133524.1) or (A15C_RS21555 or A15C_RS09530)

Genes: A15C_RS20340, WP_001018194.1, A15C_RS22285, A15C_RS00910, A15C_RS09030, A15C_RS11850, A15C_RS09530, A15C_RS00320, WP_000133524.1, A15C_RS21555